One subsystem of iCN718 strain model 470.1295, a genome-scale metabolic model of Acinetobacter baumannii strain 470.1295: 8 reactions and 10 genes.

reaction | equation | compartment | EC | gene rule | PMID
Alanyl-tRNA synthetase | L-Alanine + ATP C10H12N5O13P3 + TRNA(Ala) ⇌ L-Alanyl-tRNA(Ala) + AMP C10H12N5O7P + Diphosphate | cytosol | 6.1.1.7 | ABAYE2595 | -
Aspartate racemase | D-Aspartate ⇌ L-Aspartate | cytosol | 5.1.1.13 | ABAYE1354 | -
Aspartate transaminase | 2-Oxoglutarate + L-Aspartate ⇌ L-Glutamate + Oxaloacetate | cytosol | 2.6.1.1 | ABAYE0951 | -
Aspartyl-tRNA(Asn) amidotransferase | L-Aspartyl-tRNA(Asn) + ATP C10H12N5O13P3 + L-Glutamine + H2O ⇌ ADP C10H12N5O10P2 + L-Asparaginyl-tRNA(Asn) + L-Glutamate + H+ + Phosphate | cytosol | 6.3.5.6 | gatB and ABAYE0698 and ABAYE0699 | -
Aspartyl-tRNA synthetase | L-Aspartate + ATP C10H12N5O13P3 + TRNA(Asp) → AMP C10H12N5O7P + L-Aspartyl-tRNA(Asp) + Diphosphate | cytosol | 6.1.1.12, 6.1.1.23 | ABAYE0588 | -
Asparagine synthase (glutamine-hydrolysing) | L-Aspartate + ATP C10H12N5O13P3 + L-Glutamine + H2O → AMP C10H12N5O7P + L-Asparagine + L-Glutamate + H+ + Diphosphate | cytosol | 6.3.5.4 | - | -
L-asparaginase | L-Asparagine + H2O → L-Aspartate + Ammonium | cytosol | 3.5.1.1, 3.5.1.38, 3.5.5.4 | ABAYE3351 or ABAYE2188 | -
Nalpha-(beta-alanyl)-L-histidine hydrolase IR | L-Carnosine + H2O → Beta-Alanine + L-Histidine | cytosol | - | ABAYE1209 | -

Subsystem: Alanine and aspartate metabolism